AGORA2 Escherichia coli CB7326: Transport, periplasmatic (part 6 of 6)
Organism: Escherichia coli CB7326
1140 reactions.

reaction | equation | compartment | EC | gene rule | PMID
SCH_488128t2pp: Glucuronate transport in via proton symport SCH 488128, periplasmatic | proton [periplasm] + SCH 488128 [periplasm] => proton [cytosol] + SCH 488128 [cytosol] | several | - | - | -
SCH_57871_GLCtex: SCH 57871 Glucuronide diffusion extracellular to periplasm | SCH 57871 Glucuronide [extracellular space] <=> SCH 57871 Glucuronide [periplasm] | several | - | - | -
SCH_57871_GLCt2pp: Glucuronate transport in via proton symport SCH 57871 Glucuronide, periplasmatic | proton [periplasm] + SCH 57871 Glucuronide [periplasm] => proton [cytosol] + SCH 57871 Glucuronide [cytosol] | several | - | - | -
SCH_57871tepp: beta-glucuronidase reaction product export SCH 57871, periplasmatic | SCH 57871 [cytosol] => SCH 57871 [periplasm] | several | - | - | -
SCH_57871tex: SCH 57871 diffusion extracellular to periplasm | SCH 57871 [extracellular space] <=> SCH 57871 [periplasm] | several | - | - | -
SELNItex: selenite diffusion extracellular to periplasm | selenite [extracellular space] <=> selenite [periplasm] | several | - | - | -
SELtex: selenate diffusion extracellular to periplasm | selenate [extracellular space] <=> selenate [periplasm] | several | - | - | -
SER_Dtex: D-serine diffusion extracellular to periplasm | D-serine [extracellular space] <=> D-serine [periplasm] | several | - | - | -
DSERt2rpp: d_Serine transport via proton symport, periplasmatic | proton [periplasm] + D-serine [periplasm] <=> proton [cytosol] + D-serine [cytosol] | several | - | - | -
SER_Ltex: L-serine diffusion extracellular to periplasm | L-serine [extracellular space] <=> L-serine [periplasm] | several | - | - | -
r2471pp: Major Facilitator (Mfs) Tcdb:2.A.18.8.1, periplasmatic | proton [periplasm] + L-serine [periplasm] => proton [cytosol] + L-serine [cytosol] | several | - | - | -
r2526pp: Major Facilitator (Mfs) Tcdb:2.A.1.44.1, periplasmatic | L-serine [periplasm] <=> L-serine [cytosol] | several | - | - | -
SFND_1689_GLCtex: Nw 1689 Acyl Glucuronide diffusion extracellular to periplasm | Nw 1689 Acyl Glucuronide [extracellular space] <=> Nw 1689 Acyl Glucuronide [periplasm] | several | - | - | -
SFND_1689_GLCt2pp: Glucuronate transport in via proton symport Nw 1689 Acyl Glucuronide, periplasmatic | proton [periplasm] + Nw 1689 Acyl Glucuronide [periplasm] => proton [cytosol] + Nw 1689 Acyl Glucuronide [cytosol] | several | - | - | -
SFND_1689tepp: beta-glucuronidase reaction product export Nw 1689 (N-Dealkylated Safinamide), periplasmatic | Nw 1689 (N-Dealkylated Safinamide) [cytosol] => Nw 1689 (N-Dealkylated Safinamide) [periplasm] | several | - | - | -
SFND_1689tex: Nw 1689 (N-Dealkylated Safinamide) diffusion extracellular to periplasm | Nw 1689 (N-Dealkylated Safinamide) [extracellular space] <=> Nw 1689 (N-Dealkylated Safinamide) [periplasm] | several | - | - | -
SFTZ_GLCtex: Sulfathiazole Glucuronide diffusion extracellular to periplasm | Sulfathiazole Glucuronide [extracellular space] <=> Sulfathiazole Glucuronide [periplasm] | several | - | - | -
SFTZ_GLCt2pp: Glucuronate transport in via proton symport Sulfathiazole Glucuronide, periplasmatic | proton [periplasm] + Sulfathiazole Glucuronide [periplasm] => proton [cytosol] + Sulfathiazole Glucuronide [cytosol] | several | - | - | -
SFTZtepp: beta-glucuronidase reaction product export Sulfathiazole, periplasmatic | Sulfathiazole [cytosol] => Sulfathiazole [periplasm] | several | - | - | -
SFTZtex: Sulfathiazole diffusion extracellular to periplasm | Sulfathiazole [extracellular space] <=> Sulfathiazole [periplasm] | several | - | - | -
SHEMEtex: Siroheme diffusion extracellular to periplasm | Siroheme [extracellular space] <=> Siroheme [periplasm] | several | - | - | -
SHEMEabcpp: Siroheme transport via ABC system, periplasmatic | ATP [cytosol] + Water [cytosol] + Siroheme [periplasm] => ADP [cytosol] + proton [cytosol] + hydrogenphosphate [cytosol] + Siroheme [cytosol] | several | - | - | -
SIMVGLUCtex: simvastatin-acyl-glucuronide diffusion extracellular to periplasm | simvastatin-acyl-glucuronide [extracellular space] <=> simvastatin-acyl-glucuronide [periplasm] | several | - | - | -
SIMVGLUCt2pp: Glucuronate transport in via proton symport simvastatin-acyl-glucuronide, periplasmatic | proton [periplasm] + simvastatin-acyl-glucuronide [periplasm] => proton [cytosol] + simvastatin-acyl-glucuronide [cytosol] | several | - | - | -
SMAP_GLCtex: 2-Sulfamoylacetylphenol Glucuronide diffusion extracellular to periplasm | 2-Sulfamoylacetylphenol Glucuronide [extracellular space] <=> 2-Sulfamoylacetylphenol Glucuronide [periplasm] | several | - | - | -
SMAP_GLCt2pp: Glucuronate transport in via proton symport 2-Sulfamoylacetylphenol Glucuronide, periplasmatic | proton [periplasm] + 2-Sulfamoylacetylphenol Glucuronide [periplasm] => proton [cytosol] + 2-Sulfamoylacetylphenol Glucuronide [cytosol] | several | - | - | -
SMAPtepp: beta-glucuronidase reaction product export 2-Sulfamoylacetylphenol, periplasmatic | 2-Sulfamoylacetylphenol [cytosol] => 2-Sulfamoylacetylphenol [periplasm] | several | - | - | -
SMAPtex: 2-Sulfamoylacetylphenol diffusion extracellular to periplasm | 2-Sulfamoylacetylphenol [extracellular space] <=> 2-Sulfamoylacetylphenol [periplasm] | several | - | - | -
SMVACIDtepp: beta-glucuronidase reaction product export simvastatin dihydroxy acid form, periplasmatic | simvastatin dihydroxy acid form [cytosol] => simvastatin dihydroxy acid form [periplasm] | several | - | - | -
SMVACIDtex: simvastatin dihydroxy acid form diffusion extracellular to periplasm | simvastatin dihydroxy acid form [extracellular space] <=> simvastatin dihydroxy acid form [periplasm] | several | - | - | -
SN38Gtex: SN38 glucuronide diffusion extracellular to periplasm | SN38 glucuronide [extracellular space] <=> SN38 glucuronide [periplasm] | several | - | - | -
SN38Gt2pp: Glucuronate transport in via proton symport SN38 glucuronide, periplasmatic | proton [periplasm] + SN38 glucuronide [periplasm] => proton [cytosol] + SN38 glucuronide [cytosol] | several | - | - | -
SN38tepp: beta-glucuronidase reaction product export SN-38 (active metabolite of irinotecan), periplasmatic | SN-38 [cytosol] => SN-38 [periplasm] | several | - | - | -
SN38tex: SN-38 diffusion extracellular to periplasm | SN-38 [extracellular space] <=> SN-38 [periplasm] | several | - | - | -
SO4tex: sulfate diffusion extracellular to periplasm | sulfate [extracellular space] <=> sulfate [periplasm] | several | - | - | -
SO4t2pp: sulfate transport in via proton symport, periplasmatic | proton [periplasm] + sulfate [periplasm] <=> proton [cytosol] + sulfate [cytosol] | several | - | - | -
SULabcpp: sulfate transport via ABC system, periplasmatic | ATP [cytosol] + Water [cytosol] + sulfate [periplasm] => ADP [cytosol] + proton [cytosol] + hydrogenphosphate [cytosol] + sulfate [cytosol] | several | 3.6.3.25 | - | -
SPMDtex: Spermidine diffusion extracellular to periplasm | Spermidine [extracellular space] <=> Spermidine [periplasm] | several | - | - | -
SPMDabcpp: spermidine transport via ABC system, periplasmatic | ATP [cytosol] + Water [cytosol] + Spermidine [periplasm] => ADP [cytosol] + proton [cytosol] + hydrogenphosphate [cytosol] + Spermidine [cytosol] | several | 3.6.3.31 | - | -
SPZ_GLCtex: Sulfinpyrazone Glucuronide diffusion extracellular to periplasm | Sulfinpyrazone Glucuronide [extracellular space] <=> Sulfinpyrazone Glucuronide [periplasm] | several | - | - | -
SPZ_GLCt2pp: Glucuronate transport in via proton symport Sulfinpyrazone Glucuronide, periplasmatic | proton [periplasm] + Sulfinpyrazone Glucuronide [periplasm] => proton [cytosol] + Sulfinpyrazone Glucuronide [cytosol] | several | - | - | -
SPZ_SFN_GLCtex: Sulfinpyrazone Sulfone Glucuronide diffusion extracellular to periplasm | Sulfinpyrazone Sulfone Glucuronide [extracellular space] <=> Sulfinpyrazone Sulfone Glucuronide [periplasm] | several | - | - | -
SPZ_SFN_GLCt2pp: Glucuronate transport in via proton symport Sulfinpyrazone Sulfone Glucuronide, periplasmatic | proton [periplasm] + Sulfinpyrazone Sulfone Glucuronide [periplasm] => proton [cytosol] + Sulfinpyrazone Sulfone Glucuronide [cytosol] | several | - | - | -
SPZ_SFNtepp: beta-glucuronidase reaction product export Sulfinpyrazone Sulfone, periplasmatic | Sulfinpyrazone Sulfone [cytosol] => Sulfinpyrazone Sulfone [periplasm] | several | - | - | -
SPZ_SFNtex: Sulfinpyrazone Sulfone diffusion extracellular to periplasm | Sulfinpyrazone Sulfone [extracellular space] <=> Sulfinpyrazone Sulfone [periplasm] | several | - | - | -
SPZtepp: beta-glucuronidase reaction product export Sulfinpyrazone, periplasmatic | Sulfinpyrazone [cytosol] => Sulfinpyrazone [periplasm] | several | - | - | -
SPZtex: Sulfinpyrazone diffusion extracellular to periplasm | Sulfinpyrazone [extracellular space] <=> Sulfinpyrazone [periplasm] | several | - | - | -
STG_M3tex: Sitagliptin M3 (Ether Glucuronide Conjugate Of A Hydroxylated Derivative) diffusion extracellular to periplasm | Sitagliptin M3 (Ether Glucuronide Conjugate Of A Hydroxylated Derivative) [extracellular space] <=> Sitagliptin M3 (Ether Glucuronide Conjugate Of A Hydroxylated Derivative) [periplasm] | several | - | - | -
STG_M3t2pp: Glucuronate transport in via proton symport Sitagliptin M3 (Ether Glucuronide Conjugate Of A Hydroxylated Derivative), periplasm... <Preview truncated at 128 characters> | proton [periplasm] + Sitagliptin M3 (Ether Glucuronide Conjugate Of A Hydroxylated Derivative) [periplasm] => proton [cytosol] + Sitagliptin M3 (Ether Glucuronide Conjugate Of A Hydroxylated Derivative) [cytosol] | several | - | - | -
STG_M4tex: Sitagliptin M4 (N-Carbomyl Glucuronide Conjugate) diffusion extracellular to periplasm | Sitagliptin M4 (N-Carbomyl Glucuronide Conjugate) [extracellular space] <=> Sitagliptin M4 (N-Carbomyl Glucuronide Conjugate) [periplasm] | several | - | - | -
STG_M4t2pp: Glucuronate transport in via proton symport Sitagliptin M4 (N-Carbomyl Glucuronide Conjugate), periplasmatic | proton [periplasm] + Sitagliptin M4 (N-Carbomyl Glucuronide Conjugate) [periplasm] => proton [cytosol] + Sitagliptin M4 (N-Carbomyl Glucuronide Conjugate) [cytosol] | several | - | - | -
STGtepp: beta-glucuronidase reaction product export Sitagliptin, periplasmatic | Sitagliptin [cytosol] => Sitagliptin [periplasm] | several | - | - | -
STGtex: Sitagliptin diffusion extracellular to periplasm | Sitagliptin [extracellular space] <=> Sitagliptin [periplasm] | several | - | - | -
SUCRtex: Sucrose diffusion extracellular to periplasm | Sucrose [extracellular space] <=> Sucrose [periplasm] | several | - | - | -
SUCptspp: sucrose transport via PEP:Pyr PTS, periplasmatic | Phosphoenolpyruvate [cytosol] + Sucrose [periplasm] => Pyruvate [cytosol] + Sucrose 6-phosphate [cytosol] | several | - | - | -
SULFACtex: sulfoacetate diffusion extracellular to periplasm | sulfoacetate [extracellular space] <=> sulfoacetate [periplasm] | several | - | - | -
SULFACabcpp: sulfoacetate transport via ABC system, periplasmatic | ATP [cytosol] + Water [cytosol] + sulfoacetate [periplasm] => ADP [cytosol] + proton [cytosol] + hydrogenphosphate [cytosol] + sulfoacetate [cytosol] | several | - | - | -
S_4OH_WARF_GLCtex: S-4-Hydroxywarfarin Glucuronate diffusion extracellular to periplasm | S-4-Hydroxywarfarin Glucuronate [extracellular space] <=> S-4-Hydroxywarfarin Glucuronate [periplasm] | several | - | - | -
S_4OH_WARF_GLCt2pp: Glucuronate transport in via proton symport S-4-Hydroxywarfarin Glucuronate, periplasmatic | S-4-Hydroxywarfarin Glucuronate [periplasm] + proton [periplasm] => S-4-Hydroxywarfarin Glucuronate [cytosol] + proton [cytosol] | several | - | - | -
S_4OH_WARFtepp: beta-glucuronidase reaction product export S-4-Hydroxywarfarin, periplasmatic | S-4-Hydroxywarfarin [cytosol] => S-4-Hydroxywarfarin [periplasm] | several | - | - | -
S_4OH_WARFtex: S-4-Hydroxywarfarin diffusion extracellular to periplasm | S-4-Hydroxywarfarin [extracellular space] <=> S-4-Hydroxywarfarin [periplasm] | several | - | - | -
S_6OH_WARF_GLCtex: S-6-Hydroxywarfarin Glucuronate diffusion extracellular to periplasm | S-6-Hydroxywarfarin Glucuronate [extracellular space] <=> S-6-Hydroxywarfarin Glucuronate [periplasm] | several | - | - | -
S_6OH_WARF_GLCt2pp: Glucuronate transport in via proton symport S-6-Hydroxywarfarin Glucuronate, periplasmatic | S-6-Hydroxywarfarin Glucuronate [periplasm] + proton [periplasm] => S-6-Hydroxywarfarin Glucuronate [cytosol] + proton [cytosol] | several | - | - | -
S_6OH_WARFtepp: beta-glucuronidase reaction product export S-6-Hydroxywarfarin, periplasmatic | S-6-Hydroxywarfarin [cytosol] => S-6-Hydroxywarfarin [periplasm] | several | - | - | -
S_6OH_WARFtex: S-6-Hydroxywarfarin diffusion extracellular to periplasm | S-6-Hydroxywarfarin [extracellular space] <=> S-6-Hydroxywarfarin [periplasm] | several | - | - | -
TAGURtex: D-Tagaturonate diffusion extracellular to periplasm | D-Tagaturonate [extracellular space] <=> D-Tagaturonate [periplasm] | several | - | - | -
TAGURabcpp: D-Tagaturonate transport via ABC system, periplasmatic | ATP [cytosol] + Water [cytosol] + D-Tagaturonate [periplasm] => ADP [cytosol] + proton [cytosol] + hydrogenphosphate [cytosol] + D-Tagaturonate [cytosol] | several | - | - | -
TATtex: N-(2-Methyl-3-Chlorophenyl)-Anthranilic Acid diffusion extracellular to periplasm | N-(2-Methyl-3-Chlorophenyl)-Anthranilic Acid [extracellular space] <=> N-(2-Methyl-3-Chlorophenyl)-Anthranilic Acid [periplasm] | several | - | - | -
TATt2pp: Glucuronate transport in via proton symport N-(2-Methyl-3-Chlorophenyl)-Anthranilic Acid, periplasmatic | proton [periplasm] + N-(2-Methyl-3-Chlorophenyl)-Anthranilic Acid [periplasm] => proton [cytosol] + N-(2-Methyl-3-Chlorophenyl)-Anthranilic Acid [cytosol] | several | - | - | -
TAURtex: Taurine diffusion extracellular to periplasm | Taurine [extracellular space] <=> Taurine [periplasm] | several | - | - | -
TAURabcpp: taurine transport via ABC system, periplasmatic | ATP [cytosol] + Water [cytosol] + Taurine [periplasm] => ADP [cytosol] + proton [cytosol] + hydrogenphosphate [cytosol] + Taurine [cytosol] | several | 3.6.3.36 | - | -
TCHOLAtex: Taurocholate diffusion extracellular to periplasm | taurocholate [extracellular space] <=> taurocholate [periplasm] | several | - | - | -
TDCHOLAtex: taurochenodeoxycholate diffusion extracellular to periplasm | taurochenodeoxycholate [extracellular space] <=> taurochenodeoxycholate [periplasm] | several | - | - | -
TDECHOLAtex: Taurodeoxycholic acid diffusion extracellular to periplasm | Taurodeoxycholic acid [extracellular space] <=> Taurodeoxycholic acid [periplasm] | several | - | - | -
TGZ_GLCtex: Troglitazone Glucuronide diffusion extracellular to periplasm | Troglitazone Glucuronide [extracellular space] <=> Troglitazone Glucuronide [periplasm] | several | - | - | -
TGZ_GLCt2pp: Glucuronate transport in via proton symport Troglitazone Glucuronide, periplasmatic | proton [periplasm] + Troglitazone Glucuronide [periplasm] => proton [cytosol] + Troglitazone Glucuronide [cytosol] | several | - | - | -
TGZtepp: beta-glucuronidase reaction product export Troglitazone, periplasmatic | Troglitazone [cytosol] => Troglitazone [periplasm] | several | - | - | -
TGZtex: Troglitazone diffusion extracellular to periplasm | Troglitazone [extracellular space] <=> Troglitazone [periplasm] | several | - | - | -
THFtepp: Tetrahydrofolate secretion, periplasmatic | 5,6,7,8-Tetrahydrofolate [cytosol] => 5,6,7,8-Tetrahydrofolate [periplasm] | several | - | - | -
THFtex: 5,6,7,8-Tetrahydrofolate diffusion extracellular to periplasm | 5,6,7,8-Tetrahydrofolate [extracellular space] <=> 5,6,7,8-Tetrahydrofolate [periplasm] | several | - | - | -
THMtex: Thiamin diffusion extracellular to periplasm | Thiamin [extracellular space] <=> Thiamin [periplasm] | several | - | - | -
THMabcpp: thiamine transport via ABC system, periplasmatic | ATP [cytosol] + Water [cytosol] + Thiamin [periplasm] => ADP [cytosol] + proton [cytosol] + hydrogenphosphate [cytosol] + Thiamin [cytosol] | several | - | - | -
THMtepp: Thiamine export via diffusion, periplasmatic | Thiamin [cytosol] => Thiamin [periplasm] | several | - | - | -
THR_Ltex: L-threonine diffusion extracellular to periplasm | L-threonine [extracellular space] <=> L-threonine [periplasm] | several | - | - | -
THRt2rpp: L-threonine reversible transport via proton symport, periplasmatic | proton [periplasm] + L-threonine [periplasm] <=> proton [cytosol] + L-threonine [cytosol] | several | - | - | -
THSACMPtepp: beta-glucuronidase reaction product export thiomethyl-sulphoxide-conjugate-acetaminophen, periplasmatic | thiomethyl-sulphoxide-conjugate-acetaminophen [cytosol] => thiomethyl-sulphoxide-conjugate-acetaminophen [periplasm] | several | - | - | -
THSACMPtex: thiomethyl-sulphoxide-conjugate-acetaminophen diffusion extracellular to periplasm | thiomethyl-sulphoxide-conjugate-acetaminophen [extracellular space] <=> thiomethyl-sulphoxide-conjugate-acetaminophen [periplasm] | several | - | - | -
THYMDtex: Thymidine diffusion extracellular to periplasm | Thymidine [extracellular space] <=> Thymidine [periplasm] | several | - | - | -
THMDt2rpp: Thymidine Transport in via Proton Symport Reversible, periplasmatic | proton [periplasm] + Thymidine [periplasm] <=> proton [cytosol] + Thymidine [cytosol] | several | - | - | -
THMDt4pp: Thymidine Transport in via Sodium Symport, periplasmatic | Sodium [periplasm] + Thymidine [periplasm] => Sodium [cytosol] + Thymidine [cytosol] | several | - | - | -
TLF_A_1Atepp: beta-glucuronidase reaction product export Tolfenamic Acid 1A, periplasmatic | Tolfenamic Acid 1A [cytosol] => Tolfenamic Acid 1A [periplasm] | several | - | - | -
TLF_A_1Atex: Tolfenamic Acid 1A diffusion extracellular to periplasm | Tolfenamic Acid 1A [extracellular space] <=> Tolfenamic Acid 1A [periplasm] | several | - | - | -
TLF_A_1Btepp: beta-glucuronidase reaction product export Tolfenamic Acid 1B, periplasmatic | Tolfenamic Acid 1B [cytosol] => Tolfenamic Acid 1B [periplasm] | several | - | - | -
TLF_A_1Btex: Tolfenamic Acid 1B diffusion extracellular to periplasm | Tolfenamic Acid 1B [extracellular space] <=> Tolfenamic Acid 1B [periplasm] | several | - | - | -
TLF_A_1Xtepp: beta-glucuronidase reaction product export Tolfenamic Acid 1X, periplasmatic | Tolfenamic Acid 1X [cytosol] => Tolfenamic Acid 1X [periplasm] | several | - | - | -
TLF_A_1Xtex: Tolfenamic Acid 1X diffusion extracellular to periplasm | Tolfenamic Acid 1X [extracellular space] <=> Tolfenamic Acid 1X [periplasm] | several | - | - | -
TLF_A_2Atepp: beta-glucuronidase reaction product export Tolfenamic Acid 2A, periplasmatic | Tolfenamic Acid 2A [cytosol] => Tolfenamic Acid 2A [periplasm] | several | - | - | -
TLF_A_2Atex: Tolfenamic Acid 2A diffusion extracellular to periplasm | Tolfenamic Acid 2A [extracellular space] <=> Tolfenamic Acid 2A [periplasm] | several | - | - | -
TLF_A_2tepp: beta-glucuronidase reaction product export Tolfenamic Acid 2, periplasmatic | Tolfenamic Acid 2 [cytosol] => Tolfenamic Acid 2 [periplasm] | several | - | - | -
TLF_A_2tex: Tolfenamic Acid 2 diffusion extracellular to periplasm | Tolfenamic Acid 2 [extracellular space] <=> Tolfenamic Acid 2 [periplasm] | several | - | - | -
TLF_A_3tepp: beta-glucuronidase reaction product export Tolfenamic Acid 3, periplasmatic | Tolfenamic Acid 3 [cytosol] => Tolfenamic Acid 3 [periplasm] | several | - | - | -
TLF_A_3tex: Tolfenamic Acid 3 diffusion extracellular to periplasm | Tolfenamic Acid 3 [extracellular space] <=> Tolfenamic Acid 3 [periplasm] | several | - | - | -
TLF_A_4tepp: beta-glucuronidase reaction product export Tolfenamic Acid 4, periplasmatic | Tolfenamic Acid 4 [cytosol] => Tolfenamic Acid 4 [periplasm] | several | - | - | -
TLF_A_4tex: Tolfenamic Acid 4 diffusion extracellular to periplasm | Tolfenamic Acid 4 [extracellular space] <=> Tolfenamic Acid 4 [periplasm] | several | - | - | -
TLF_A_M1tex: N-(2-Hydroxymethyl-3-Chlorophenyl)-Anthranilic Acid  diffusion extracellular to periplasm | N-(2-Hydroxymethyl-3-Chlorophenyl)-Anthranilic Acid [extracellular space] <=> N-(2-Hydroxymethyl-3-Chlorophenyl)-Anthranilic Acid [periplasm] | several | - | - | -
TLF_A_M1t2pp: Glucuronate transport in via proton symport N-(2-Hydroxymethyl-3-Chlorophenyl)-Anthranilic Acid, periplasmatic | proton [periplasm] + N-(2-Hydroxymethyl-3-Chlorophenyl)-Anthranilic Acid [periplasm] => proton [cytosol] + N-(2-Hydroxymethyl-3-Chlorophenyl)-Anthranilic Acid [cytosol] | several | - | - | -
TLF_A_M2tex: N-(2-Hydroxymethyl-3-Chloro-4-Hydroxyphenyl)-Anthranilic Acid  diffusion extracellular to periplasm | N-(2-Hydroxymethyl-3-Chloro-4-Hydroxyphenyl)-Anthranilic Acid [extracellular space] <=> N-(2-Hydroxymethyl-3-Chloro-4-Hydroxyphenyl)-Anthranilic Acid [periplasm] | several | - | - | -
TLF_A_M2t2pp: Glucuronate transport in via proton symport N-(2-Hydroxymethyl-3-Chloro-4-Hydroxyphenyl)-Anthranilic Acid, periplasmatic | proton [periplasm] + N-(2-Hydroxymethyl-3-Chloro-4-Hydroxyphenyl)-Anthranilic Acid [periplasm] => proton [cytosol] + N-(2-Hydroxymethyl-3-Chloro-4-Hydroxyphenyl)-Anthranilic Acid [cytosol] | several | - | - | -
TLF_A_M3tex: N-(2-Formyl-3-Chlorophenyl) Anthranilic Acid  diffusion extracellular to periplasm | N-(2-Formyl-3-Chlorophenyl) Anthranilic Acid [extracellular space] <=> N-(2-Formyl-3-Chlorophenyl) Anthranilic Acid [periplasm] | several | - | - | -
TLF_A_M3t2pp: Glucuronate transport in via proton symport N-(2-Formyl-3-Chlorophenyl) Anthranilic Acid, periplasmatic | proton [periplasm] + N-(2-Formyl-3-Chlorophenyl) Anthranilic Acid [periplasm] => proton [cytosol] + N-(2-Formyl-3-Chlorophenyl) Anthranilic Acid [cytosol] | several | - | - | -
TLF_A_M4Atex: Tolfenamic Acid M4A diffusion extracellular to periplasm | Tolfenamic Acid M4A [extracellular space] <=> Tolfenamic Acid M4A [periplasm] | several | - | - | -
TLF_A_M4At2pp: Glucuronate transport in via proton symport Tolfenamic Acid M4A, periplasmatic | proton [periplasm] + Tolfenamic Acid M4A [periplasm] => proton [cytosol] + Tolfenamic Acid M4A [cytosol] | several | - | - | -
TLF_A_M4tex: N-(2-Methyl-3- Chloro-4-Hydroxyphenyl)-Anthranilic Acid  diffusion extracellular to periplasm | N-(2-Methyl-3- Chloro-4-Hydroxyphenyl)-Anthranilic Acid [extracellular space] <=> N-(2-Methyl-3- Chloro-4-Hydroxyphenyl)-Anthranilic Acid [periplasm] | several | - | - | -
TLF_A_M4t2pp: Glucuronate transport in via proton symport N-(2-Methyl-3- Chloro-4-Hydroxyphenyl)-Anthranilic Acid, periplasmatic | proton [periplasm] + N-(2-Methyl-3- Chloro-4-Hydroxyphenyl)-Anthranilic Acid [periplasm] => proton [cytosol] + N-(2-Methyl-3- Chloro-4-Hydroxyphenyl)-Anthranilic Acid [cytosol] | several | - | - | -
TLF_A_M5Atex: Tolfenamic Acid M5A diffusion extracellular to periplasm | Tolfenamic Acid M5A [extracellular space] <=> Tolfenamic Acid M5A [periplasm] | several | - | - | -
TLF_A_M5At2pp: Glucuronate transport in via proton symport Tolfenamic Acid M5A, periplasmatic | proton [periplasm] + Tolfenamic Acid M5A [periplasm] => proton [cytosol] + Tolfenamic Acid M5A [cytosol] | several | - | - | -
TLF_A_M5Btex: Tolfenamic Acid M5B diffusion extracellular to periplasm | Tolfenamic Acid M5B [extracellular space] <=> Tolfenamic Acid M5B [periplasm] | several | - | - | -
TLF_A_M5Bt2pp: Glucuronate transport in via proton symport Tolfenamic Acid M5B, periplasmatic | proton [periplasm] + Tolfenamic Acid M5B [periplasm] => proton [cytosol] + Tolfenamic Acid M5B [cytosol] | several | - | - | -
TLF_A_M5tex: N-(2-Methyl-3-Chloro-5-Hydroxyphenyl)-Anthranilic Acid  diffusion extracellular to periplasm | N-(2-Methyl-3-Chloro-5-Hydroxyphenyl)-Anthranilic Acid [extracellular space] <=> N-(2-Methyl-3-Chloro-5-Hydroxyphenyl)-Anthranilic Acid [periplasm] | several | - | - | -
TLF_A_M5t2pp: Glucuronate transport in via proton symport N-(2-Methyl-3-Chloro-5-Hydroxyphenyl)-Anthranilic Acid, periplasmatic | proton [periplasm] + N-(2-Methyl-3-Chloro-5-Hydroxyphenyl)-Anthranilic Acid [periplasm] => proton [cytosol] + N-(2-Methyl-3-Chloro-5-Hydroxyphenyl)-Anthranilic Acid [cytosol] | several | - | - | -
TLF_A_M5tepp: beta-glucuronidase reaction product export N-(2-Methyl-3-Chloro-5-Hydroxyphenyl)-Anthranilic Acid, periplasmatic | N-(2-Methyl-3-Chloro-5-Hydroxyphenyl)-Anthranilic Acid [cytosol] => N-(2-Methyl-3-Chloro-5-Hydroxyphenyl)-Anthranilic Acid [periplasm] | several | - | - | -
TLF_A_M6tex: N-(2-Carboxy-3-Chlorophenyl)-Anthranilic Acid  diffusion extracellular to periplasm | N-(2-Carboxy-3-Chlorophenyl)-Anthranilic Acid [extracellular space] <=> N-(2-Carboxy-3-Chlorophenyl)-Anthranilic Acid [periplasm] | several | - | - | -
TLF_A_M6t2pp: Glucuronate transport in via proton symport N-(2-Carboxy-3-Chlorophenyl)-Anthranilic Acid, periplasmatic | proton [periplasm] + N-(2-Carboxy-3-Chlorophenyl)-Anthranilic Acid [periplasm] => proton [cytosol] + N-(2-Carboxy-3-Chlorophenyl)-Anthranilic Acid [cytosol] | several | - | - | -
TLF_A_M9tex: N-(2-Methyl-3-Chloro-4-Metoxyphenyl)-Anthranilic Acid  diffusion extracellular to periplasm | N-(2-Methyl-3-Chloro-4-Metoxyphenyl)-Anthranilic Acid [extracellular space] <=> N-(2-Methyl-3-Chloro-4-Metoxyphenyl)-Anthranilic Acid [periplasm] | several | - | - | -
TLF_A_M9t2pp: Glucuronate transport in via proton symport N-(2-Methyl-3-Chloro-4-Metoxyphenyl)-Anthranilic Acid, periplasmatic | proton [periplasm] + N-(2-Methyl-3-Chloro-4-Metoxyphenyl)-Anthranilic Acid [periplasm] => proton [cytosol] + N-(2-Methyl-3-Chloro-4-Metoxyphenyl)-Anthranilic Acid [cytosol] | several | - | - | -
TLF_Atepp: beta-glucuronidase reaction product export Tolfenamic Acid, periplasmatic | Tolfenamic Acid [cytosol] => Tolfenamic Acid [periplasm] | several | - | - | -
TLF_Atex: Tolfenamic Acid diffusion extracellular to periplasm | Tolfenamic Acid [extracellular space] <=> Tolfenamic Acid [periplasm] | several | - | - | -
TLMS_GLCtex: Telmisartan Glucuronide diffusion extracellular to periplasm | Telmisartan Glucuronide [extracellular space] <=> Telmisartan Glucuronide [periplasm] | several | - | - | -
TLMS_GLCt2pp: Glucuronate transport in via proton symport Telmisartan Glucuronide, periplasmatic | proton [periplasm] + Telmisartan Glucuronide [periplasm] => proton [cytosol] + Telmisartan Glucuronide [cytosol] | several | - | - | -
TLMStepp: beta-glucuronidase reaction product export Telmisartan, periplasmatic | Telmisartan [cytosol] => Telmisartan [periplasm] | several | - | - | -
TLMStex: Telmisartan diffusion extracellular to periplasm | Telmisartan [extracellular space] <=> Telmisartan [periplasm] | several | - | - | -
TMACMPtepp: beta-glucuronidase reaction product export thiomethyl-conjugate-acetaminophen, periplasmatic | thiomethyl-conjugate-acetaminophen [cytosol] => thiomethyl-conjugate-acetaminophen [periplasm] | several | - | - | -
TMACMPtex: thiomethyl-conjugate-acetaminophen diffusion extracellular to periplasm | thiomethyl-conjugate-acetaminophen [extracellular space] <=> thiomethyl-conjugate-acetaminophen [periplasm] | several | - | - | -
TMAOtex: Trimethylamine N-oxide diffusion extracellular to periplasm | Trimethylamine N-oxide [extracellular space] <=> Trimethylamine N-oxide [periplasm] | several | - | - | -
TMAtex: trimethylamine diffusion extracellular to periplasm | trimethylamine [extracellular space] <=> trimethylamine [periplasm] | several | - | - | -
TOLCP_AC_GLCtex: Tolcapone N-Acetyl Amino Glucuronide diffusion extracellular to periplasm | Tolcapone N-Acetyl Amino Glucuronide [extracellular space] <=> Tolcapone N-Acetyl Amino Glucuronide [periplasm] | several | - | - | -
TOLCP_AC_GLCt2pp: Glucuronate transport in via proton symport Tolcapone N-Acetyl Amino Glucuronide, periplasmatic | proton [periplasm] + Tolcapone N-Acetyl Amino Glucuronide [periplasm] => proton [cytosol] + Tolcapone N-Acetyl Amino Glucuronide [cytosol] | several | - | - | -
TOLCP_ACtepp: beta-glucuronidase reaction product export Tolcapone N-Acetyl Amino Metabolite, periplasmatic | Tolcapone N-Acetyl Amino Metabolite [cytosol] => Tolcapone N-Acetyl Amino Metabolite [periplasm] | several | - | - | -
TOLCP_ACtex: Tolcapone N-Acetyl Amino Metabolite diffusion extracellular to periplasm | Tolcapone N-Acetyl Amino Metabolite [extracellular space] <=> Tolcapone N-Acetyl Amino Metabolite [periplasm] | several | - | - | -
TOLCP_AM_GLCtex: Tolcapone Amine Glucuronide diffusion extracellular to periplasm | Tolcapone Amine Glucuronide [extracellular space] <=> Tolcapone Amine Glucuronide [periplasm] | several | - | - | -
TOLCP_AM_GLCt2pp: Glucuronate transport in via proton symport Tolcapone Amine Glucuronide, periplasmatic | proton [periplasm] + Tolcapone Amine Glucuronide [periplasm] => proton [cytosol] + Tolcapone Amine Glucuronide [cytosol] | several | - | - | -
TOLCP_AMtepp: beta-glucuronidase reaction product export Tolcapone Amine Derivative, periplasmatic | Tolcapone Amine Derivative [cytosol] => Tolcapone Amine Derivative [periplasm] | several | - | - | -
TOLCP_AMtex: Tolcapone Amine Derivative diffusion extracellular to periplasm | Tolcapone Amine Derivative [extracellular space] <=> Tolcapone Amine Derivative [periplasm] | several | - | - | -
TOLCP_GLCtex: Tolcapone 3-Beta-D-Glucuronide diffusion extracellular to periplasm | Tolcapone 3-Beta-D-Glucuronide [extracellular space] <=> Tolcapone 3-Beta-D-Glucuronide [periplasm] | several | - | - | -
TOLCP_GLCt2pp: Glucuronate transport in via proton symport Tolcapone 3-Beta-D-Glucuronide, periplasmatic | proton [periplasm] + Tolcapone 3-Beta-D-Glucuronide [periplasm] => proton [cytosol] + Tolcapone 3-Beta-D-Glucuronide [cytosol] | several | - | - | -
TOLCPtepp: beta-glucuronidase reaction product export Tolcapone?Ñ?è, periplasmatic | Tolcapone [cytosol] => Tolcapone [periplasm] | several | - | - | -
TOLCPtex: Tolcapone?Ñ?è diffusion extracellular to periplasm | Tolcapone [extracellular space] <=> Tolcapone [periplasm] | several | - | - | -
TPNOHtepp: beta-glucuronidase reaction product export Tempol Hydroxylamine, periplasmatic | Tempol Hydroxylamine [cytosol] => Tempol Hydroxylamine [periplasm] | several | - | - | -
TPNOHtex: Tempol Hydroxylamine diffusion extracellular to periplasm | Tempol Hydroxylamine [extracellular space] <=> Tempol Hydroxylamine [periplasm] | several | - | - | -
TPNO_1GLC_4Gtex: Tempol 1-O-Glucuronide And 4-O-Glucoside diffusion extracellular to periplasm | Tempol 1-O-Glucuronide And 4-O-Glucoside [extracellular space] <=> Tempol 1-O-Glucuronide And 4-O-Glucoside [periplasm] | several | - | - | -
TPNO_1GLC_4Gt2pp: Glucuronate transport in via proton symport Tempol 1-O-Glucuronide And 4-O-Glucoside, periplasmatic | proton [periplasm] + Tempol 1-O-Glucuronide And 4-O-Glucoside [periplasm] => proton [cytosol] + Tempol 1-O-Glucuronide And 4-O-Glucoside [cytosol] | several | - | - | -
TPNO_4GLCtex: Tempol 4-O-Glucuronide diffusion extracellular to periplasm | Tempol 4-O-Glucuronide [extracellular space] <=> Tempol 4-O-Glucuronide [periplasm] | several | - | - | -
TPNO_4GLCt2pp: Glucuronate transport in via proton symport Tempol 4-O-Glucuronide, periplasmatic | proton [periplasm] + Tempol 4-O-Glucuronide [periplasm] => proton [cytosol] + Tempol 4-O-Glucuronide [cytosol] | several | - | - | -
TPNO_4Gtepp: beta-glucuronidase reaction product export Tempol 4-O-Glucoside, periplasmatic | Tempol 4-O-Glucoside [cytosol] => Tempol 4-O-Glucoside [periplasm] | several | - | - | -
TPNO_4Gtex: Tempol 4-O-Glucoside diffusion extracellular to periplasm | Tempol 4-O-Glucoside [extracellular space] <=> Tempol 4-O-Glucoside [periplasm] | several | - | - | -
TREtex: Trehalose diffusion extracellular to periplasm | Trehalose [extracellular space] <=> Trehalose [periplasm] | several | - | - | -
TREptspp: trehalose transport via PEP:Pyr PTS, periplasmatic | Phosphoenolpyruvate [cytosol] + Trehalose [periplasm] => Pyruvate [cytosol] + alpha,alpha-Trehalose 6-phosphate [cytosol] | several | 2.7.1.69 | - | -
TRP_Ltex: L-tryptophan diffusion extracellular to periplasm | L-tryptophan [extracellular space] <=> L-tryptophan [periplasm] | several | - | - | -
TRPt2rpp: L-tryptophan reversible transport via proton symport, periplasmatic | proton [periplasm] + L-tryptophan [periplasm] <=> proton [cytosol] + L-tryptophan [cytosol] | several | - | - | -
TSACMGLUCtex: thiomethyl-sulphoxide-acetaminophen-glucuronide diffusion extracellular to periplasm | thiomethyl-sulphoxide-acetaminophen-glucuronide [extracellular space] <=> thiomethyl-sulphoxide-acetaminophen-glucuronide [periplasm] | several | - | - | -
TSACMGLUCt2pp: Glucuronate transport in via proton symport thiomethyl-sulphoxide-acetaminophen-glucuronide, periplasmatic | proton [periplasm] + thiomethyl-sulphoxide-acetaminophen-glucuronide [periplasm] => proton [cytosol] + thiomethyl-sulphoxide-acetaminophen-glucuronide [cytosol] | several | - | - | -
TSULtex: thiosulfate(2-) diffusion extracellular to periplasm | thiosulfate(2-) [extracellular space] <=> thiosulfate(2-) [periplasm] | several | - | - | -
TSULabcpp: thiosulfate transport via ABC system, periplasmatic | ATP [cytosol] + Water [cytosol] + thiosulfate(2-) [periplasm] => ADP [cytosol] + proton [cytosol] + hydrogenphosphate [cytosol] + thiosulfate(2-) [cytosol] | several | 3.6.3.25 | - | -
TTDCAtex: tetradecanoate (n-C14:0) diffusion extracellular to periplasm | tetradecanoate (n-C14:0) [extracellular space] <=> tetradecanoate (n-C14:0) [periplasm] | several | - | - | -
TTDCAt2pp: Tetradecanoate transport via proton symport, periplasmatic | proton [periplasm] + tetradecanoate (n-C14:0) [periplasm] => proton [cytosol] + tetradecanoate (n-C14:0) [cytosol] | several | - | - | -
TYR_Ltex: L-tyrosine diffusion extracellular to periplasm | L-tyrosine [extracellular space] <=> L-tyrosine [periplasm] | several | - | - | -
TYRt2rpp: L-tyrosine reversible transport via proton symport, periplasmatic | proton [periplasm] + L-tyrosine [periplasm] <=> proton [cytosol] + L-tyrosine [cytosol] | several | - | - | -
URAtex: uracil diffusion extracellular to periplasm | uracil [extracellular space] <=> uracil [periplasm] | several | - | - | -
URAt2pp: uracil transport in via proton symport, periplasmatic | proton [periplasm] + uracil [periplasm] => proton [cytosol] + uracil [cytosol] | several | - | - | -
URItex: Uridine diffusion extracellular to periplasm | Uridine [extracellular space] <=> Uridine [periplasm] | several | - | - | -
URIt2rpp: Uridine Transport in via Proton Symport Reversible, periplasmatic | proton [periplasm] + Uridine [periplasm] <=> proton [cytosol] + Uridine [cytosol] | several | - | - | -
URIt4pp: Uridine Transport in via Sodium Symport, periplasmatic | Sodium [periplasm] + Uridine [periplasm] => Sodium [cytosol] + Uridine [cytosol] | several | - | - | -
VAL_Ltex: L-valine diffusion extracellular to periplasm | L-valine [extracellular space] <=> L-valine [periplasm] | several | - | - | -
VALabcpp: L-valine transport via ABC system, periplasmatic | ATP [cytosol] + Water [cytosol] + L-valine [periplasm] => ADP [cytosol] + proton [cytosol] + hydrogenphosphate [cytosol] + L-valine [cytosol] | several | - | - | -
VALt2rpp: L-valine reversible transport via proton symport, periplasmatic | proton [periplasm] + L-valine [periplasm] <=> proton [cytosol] + L-valine [cytosol] | several | - | - | -
XANtex: Xanthine diffusion extracellular to periplasm | Xanthine [extracellular space] <=> Xanthine [periplasm] | several | - | - | -
XANt2pp: xanthine transport in via proton symport, periplasmatic | proton [periplasm] + Xanthine [periplasm] => proton [cytosol] + Xanthine [cytosol] | several | - | - | -
XYL_Dtex: aldehydo-D-xylose diffusion extracellular to periplasm | aldehydo-D-xylose [extracellular space] <=> aldehydo-D-xylose [periplasm] | several | - | - | -
XYLabcpp: D-xylose transport via ABC system, periplasmatic | ATP [cytosol] + Water [cytosol] + aldehydo-D-xylose [periplasm] => ADP [cytosol] + proton [cytosol] + hydrogenphosphate [cytosol] + aldehydo-D-xylose [cytosol] | several | - | - | -
XYLtpp: D-Xylose Reversible Transport, periplasmatic | aldehydo-D-xylose [periplasm] <=> aldehydo-D-xylose [cytosol] | several | - | - | -
ZN2tex: Zinc diffusion extracellular to periplasm | Zinc [extracellular space] <=> Zinc [periplasm] | several | - | - | -
ZNabcpp: zinc transport via ABC system, periplasmatic | ATP [cytosol] + Water [cytosol] + Zinc [periplasm] => ADP [cytosol] + proton [cytosol] + hydrogenphosphate [cytosol] + Zinc [cytosol] | several | 3.6.3.5 | - | -